Pathway: Histidine metabolism - Picosynechococcus sp. PCC 7003
KEGG pathway syl00340
Organism: Picosynechococcus sp. PCC 7003 (Prokaryotes > Bacteria > Cyanobacteriota > Picosynechococcus)
Genes are placed on KEGG's reference pathway by orthology. The organism may not use every step.
Class: Metabolism > Amino acid metabolism

## Histidine biosynthesis, PRPP => histidine (module M00026, partly present)
(1) 5-Phospho-alpha-D-ribose 1-diphosphate <=> 1-(5-Phospho-D-ribosyl)-ATP. 1-(5-Phospho-D-ribosyl)-ATP + Diphosphate <=> ATP + 5-Phospho-alpha-D-ribose 1-diphosphate (R01071, EC 2.4.2.17). Catalysed by ATP phosphoribosyltransferase: AWQ21_03235; ATP phosphoribosyltransferase regulatory subunit: AWQ21_03240.
(2) 1-(5-Phospho-D-ribosyl)-ATP => Phosphoribosyl-AMP. 1-(5-Phospho-D-ribosyl)-ATP + H2O <=> Phosphoribosyl-AMP + Diphosphate (R04035, EC 3.6.1.31). Catalysed by phosphoribosyl-AMP cyclohydrolase / phosphoribosyl-ATP pyrophosphohydrolase: AWQ21_02845.
(3) Phosphoribosyl-AMP => 5-(5-Phospho-D-ribosylaminoformimino)-1-(5-phosphoribosyl)-imidazole-4-carboxamide. Phosphoribosyl-AMP + H2O <=> 5-(5-Phospho-D-ribosylaminoformimino)-1-(5-phosphoribosyl)-imidazole-4-carboxamide (R04037, EC 3.5.4.19). Catalysed by phosphoribosyl-AMP cyclohydrolase / phosphoribosyl-ATP pyrophosphohydrolase: AWQ21_02845.
(4) 5-(5-Phospho-D-ribosylaminoformimino)-1-(5-phosphoribosyl)-imidazole-4-carboxamide <=> N-(5'-Phospho-D-1'-ribulosylformimino)-5-amino-1-(5''-phospho-D-ribosyl)-4-imidazolecarboxamide (R04640, EC 5.3.1.16). Catalysed by phosphoribosylformimino-5-aminoimidazole carboxamide ribotide isomerase: AWQ21_09125.
(5) N-(5'-Phospho-D-1'-ribulosylformimino)-5-amino-1-(5''-phospho-D-ribosyl)-4-imidazolecarboxamide => D-erythro-1-(Imidazol-4-yl)glycerol 3-phosphate. N-(5'-Phospho-D-1'-ribulosylformimino)-5-amino-1-(5''-phospho-D-ribosyl)-4-imidazolecarboxamide + L-Glutamine <=> D-erythro-1-(Imidazol-4-yl)glycerol 3-phosphate + 1-(5'-Phosphoribosyl)-5-amino-4-imidazolecarboxamide + L-Glutamate (R04558, EC 4.3.2.10). Catalysed by imidazole glycerol-phosphate synthase subunit HisF: AWQ21_07950; imidazole glycerol-phosphate synthase subunit HisH: AWQ21_11845.
(6) D-erythro-1-(Imidazol-4-yl)glycerol 3-phosphate => 3-(Imidazol-4-yl)-2-oxopropyl phosphate. D-erythro-1-(Imidazol-4-yl)glycerol 3-phosphate <=> 3-(Imidazol-4-yl)-2-oxopropyl phosphate + H2O (R03457, EC 4.2.1.19). Catalysed by imidazoleglycerol-phosphate dehydratase: AWQ21_08655.
(7) 3-(Imidazol-4-yl)-2-oxopropyl phosphate <=> L-Histidinol phosphate. L-Histidinol phosphate + 2-Oxoglutarate <=> 3-(Imidazol-4-yl)-2-oxopropyl phosphate + L-Glutamate (R03243, EC 2.6.1.9). Catalysed by histidinol-phosphate aminotransferase: AWQ21_02720.
(8) L-Histidinol phosphate => L-Histidinol. Reaction R03013. No gene is listed for this step.
(9) L-Histidinol => L-Histidinal. L-Histidinol + NAD+ <=> L-Histidinal + NADH + H+ (R03012, EC 1.1.1.23). Catalysed by histidinol dehydrogenase: AWQ21_10000.
(10) L-Histidinal => L-Histidine. L-Histidinal + H2O + NAD+ <=> L-Histidine + NADH + H+ (R01163, EC 1.1.1.23). Catalysed by histidinol dehydrogenase: AWQ21_10000.

## Further reactions
- L-Histidine => Hercynine. L-Histidine + 3 S-Adenosyl-L-methionine + H+ <=> Hercynine + 3 S-Adenosyl-L-homocysteine (R01169, EC 2.1.1.44). Catalysed by L-histidine Nalpha-methyltransferase: AWQ21_15715.
